ViNE_precursor (diCenzo-GC/ViNE_Reconstruction): Reactions with no subsystem (part 27 of 50)
Organism: an organism or community that the file does not name
8748 reactions and 7012 genes.

- BacteroidIZ_cpd00067 + BacteroidIZ_cpd11492 + BacteroidIZ_cpd11470a → BacteroidIZ_cpd00011 + BacteroidIZ_cpd11493 + BacteroidIZ_cpd11487a in the cytosol. 3-oxodecanoyl-ACP synthase VLCFA, encoded by BacteroidIZ_smc04273 and BacteroidIZ_smc04275.
- BacteroidIZ_cpd00067 + BacteroidIZ_cpd11492 + BacteroidIZ_cpd11474a → BacteroidIZ_cpd00011 + BacteroidIZ_cpd11493 + BacteroidIZ_cpd11489a in the cytosol. 3-oxo-dodecanoyl-ACP synthase VLCFA, encoded by BacteroidIZ_smc04273 and BacteroidIZ_smc04275.
- BacteroidIZ_cpd00067 + BacteroidIZ_cpd11492 + BacteroidIZ_cpd11466a → BacteroidIZ_cpd00011 + BacteroidIZ_cpd11493 + BacteroidIZ_cpd11485a in the cytosol. 3-oxohexadecanoyl-ACP synthase VLCFA, encoded by BacteroidIZ_smc04273 and BacteroidIZ_smc04275.
- BacteroidIZ_cpd00067 + BacteroidIZ_cpd11492 + BacteroidIZ_cpd11476a → BacteroidIZ_cpd00011 + BacteroidIZ_cpd11493 + BacteroidIZ_cpd11570a in the cytosol. 3-oxooctadecanoyl-ACP synthase VLCFA, encoded by BacteroidIZ_smc04273 and BacteroidIZ_smc04275.
- BacteroidIZ_cpd00067 + BacteroidIZ_cpd11492 + BacteroidIZ_cpd15268a → BacteroidIZ_cpd00011 + BacteroidIZ_cpd11493 + BacteroidIZ_cpdVLCFA1 in the cytosol. 3-oxo-C20-ACP synthase VLCFA, encoded by BacteroidIZ_smc04273 and BacteroidIZ_smc04275.
- BacteroidIZ_cpd00067 + BacteroidIZ_cpd11492 + BacteroidIZ_cpdVLCFA4 → BacteroidIZ_cpd00011 + BacteroidIZ_cpd11493 + BacteroidIZ_cpdVLCFA5 in the cytosol. 3-oxo-C22-ACP synthase VLCFA, encoded by BacteroidIZ_smc04273 and BacteroidIZ_smc04275.
- BacteroidIZ_cpd00067 + BacteroidIZ_cpd11492 + BacteroidIZ_cpdVLCFA8 → BacteroidIZ_cpd00011 + BacteroidIZ_cpd11493 + BacteroidIZ_cpdVLCFA9 in the cytosol. 3-oxo-C24-ACP synthase VLCFA, encoded by BacteroidIZ_smc04273 and BacteroidIZ_smc04275.
- BacteroidIZ_cpd00067 + BacteroidIZ_cpd11492 + BacteroidIZ_cpdVLCFA12 → BacteroidIZ_cpd00011 + BacteroidIZ_cpd11493 + BacteroidIZ_cpdVLCFA13 in the cytosol. 3-oxo-C26-ACP synthase VLCFA, encoded by BacteroidIZ_smc04273 and BacteroidIZ_smc04275.
- BacteroidIZ_cpd00067 + BacteroidIZ_cpd11492 + BacteroidIZ_cpdVLCFA16 → BacteroidIZ_cpd00011 + BacteroidIZ_cpd11493 + BacteroidIZ_cpdVLCFA17 in the cytosol. 3-oxo-C28-ACP synthase VLCFA, encoded by BacteroidIZ_smc04273 and BacteroidIZ_smc04275.
- BacteroidIZ_cpd00080 + BacteroidIZ_cpdPG4 ⇌ BacteroidIZ_cpd00067 + BacteroidIZ_cpd00046 + BacteroidIZ_cpdPG5 in the cytosol. Phosphatidylglycerol synthase (C32:1), encoded by BacteroidIZ_smc00601.
- BacteroidIZ_cpd00080 + BacteroidIZ_cpdPG10 ⇌ BacteroidIZ_cpd00067 + BacteroidIZ_cpd00046 + BacteroidIZ_cpdPG11 in the cytosol. Phosphatidylglycerol synthase (C32:0), encoded by BacteroidIZ_smc00601.
- BacteroidIZ_cpd00080 + BacteroidIZ_cpdPG16 ⇌ BacteroidIZ_cpd00067 + BacteroidIZ_cpd00046 + BacteroidIZ_cpdPG17 in the cytosol. Phosphatidylglycerol synthase (C34:2), encoded by BacteroidIZ_smc00601.
- BacteroidIZ_cpd00080 + BacteroidIZ_cpdPG20 ⇌ BacteroidIZ_cpd00067 + BacteroidIZ_cpd00046 + BacteroidIZ_cpdPG21 in the cytosol. Phosphatidylglycerol synthase (C34:1), encoded by BacteroidIZ_smc00601.
- BacteroidIZ_cpd00080 + BacteroidIZ_cpdPG24 ⇌ BacteroidIZ_cpd00067 + BacteroidIZ_cpd00046 + BacteroidIZ_cpdPG25 in the cytosol. Phosphatidylglycerol synthase (C34:1 2), encoded by BacteroidIZ_smc00601.
- BacteroidIZ_cpd00080 + BacteroidIZ_cpdPG36 ⇌ BacteroidIZ_cpd00067 + BacteroidIZ_cpd00046 + BacteroidIZ_cpdPG37 in the cytosol. Phosphatidylglycerol synthase (C36:2), encoded by BacteroidIZ_smc00601.
- BacteroidIZ_cpd08288 ⇌ BacteroidIZ_cpd00046 + BacteroidIZ_cpd08301 in the cytosol. MECDP-synthase, encoded by BacteroidIZ_smc01040.
- BacteroidIZ_cpdPG16 + BacteroidIZ_cpd00098 ⇌ BacteroidIZ_cpd00067 + BacteroidIZ_cpd00046 + BacteroidIZ_cpdPC1 in the cytosol. Phosphatidylcholine synthase (34:2), encoded by BacteroidIZ_smc00247.
- BacteroidIZ_cpdPG20 + BacteroidIZ_cpd00098 ⇌ BacteroidIZ_cpd00067 + BacteroidIZ_cpd00046 + BacteroidIZ_cpdPC2 in the cytosol. Phosphatidylcholine synthase (34:1), encoded by BacteroidIZ_smc00247.
- BacteroidIZ_cpdPG36 + BacteroidIZ_cpd00098 ⇌ BacteroidIZ_cpd00067 + BacteroidIZ_cpd00046 + BacteroidIZ_cpdPC6 in the cytosol. Phosphatidylcholine synthase (36:2), encoded by BacteroidIZ_smc00247.
- BacteroidIZ_cpd00001 + BacteroidIZ_cpd00046 → BacteroidIZ_cpd00009 + BacteroidIZ_cpd00367 in the cytosol. Cytidine 5 monophosphate phosphohydrolase, encoded by BacteroidIZ_smc04018 and BacteroidIZ_smc02063.
- BacteroidIZ_cpd00067 + BacteroidIZ_cpd00001 + BacteroidIZ_cpd00367 → BacteroidIZ_cpd00013 + BacteroidIZ_cpd00249 in the cytosol. Cytidine aminohydrolase, encoded by BacteroidIZ_smc04124.
- BacteroidIZ_cpd00067 + BacteroidIZ_cpd00081 + BacteroidIZ_cpd00026 ⇌ BacteroidIZ_cpd00001 + BacteroidIZ_cpd08358 in the cytosol. UDP-sulfoguinovose synthase, encoded by BacteroidIZ_smc03961.
- 100 BacteroidIZ_cpd00001 + 100 BacteroidIZ_cpd00002 + 31.05 BacteroidIZ_cpd00241 + 18.95 BacteroidIZ_cpd00115 + 31.05 BacteroidIZ_cpd00356 + 18.95 BacteroidIZ_cpd00357 → 100 BacteroidIZ_cpd00067 + 100 BacteroidIZ_cpd00009 + 100 BacteroidIZ_cpd00008 + 100 BacteroidIZ_cpd00012 + BacteroidIZ_cpd11461 in the cytosol. DNA synthesis and partitioning, encoded by (BacteroidIZ_smc02789) and BacteroidIZ_smc01375 and BacteroidIZ_smc02905 and BacteroidIZ_smc01190 and BacteroidIZ_smc00415 and BacteroidIZ_smc00586 and BacteroidIZ_smc02802 and BacteroidIZ_smc00561 and BacteroidIZ_smc01567 and BacteroidIZ_smc02857 and BacteroidIZ_smc01142 and BacteroidIZ_smc01233 and (BacteroidIZ_smc00018 or BacteroidIZ_smc02327 or BacteroidIZ_smc00867) and (BacteroidIZ_smc02850) and BacteroidIZ_smc01878 and BacteroidIZ_smc01231 and BacteroidIZ_smc02782 and BacteroidIZ_smc01761 and BacteroidIZ_smc01018 and BacteroidIZ_smc01364 and BacteroidIZ_smc00617 and BacteroidIZ_smc01167 and BacteroidIZ_smc02496 and BacteroidIZ_smc02800 and BacteroidIZ_smc02801.
- BacteroidIZ_cpd08358 + BacteroidIZ_cpdSL1 ⇌ BacteroidIZ_cpd00067 + BacteroidIZ_cpd00014 + BacteroidIZ_cpdSL2 in the cytosol. Sulfoquinovosyldiacylglycerol lipid biosynthesis (32:1), encoded by BacteroidIZ_smc04081 and BacteroidIZ_smc03963.
- BacteroidIZ_cpd08358 + BacteroidIZ_cpdSL3 ⇌ BacteroidIZ_cpd00067 + BacteroidIZ_cpd00014 + BacteroidIZ_cpdSL4 in the cytosol. Sulfoquinovosyldiacylglycerol  biosynthesis (32:0), encoded by BacteroidIZ_smc04081 and BacteroidIZ_smc03963.
- BacteroidIZ_cpd08358 + BacteroidIZ_cpdSL5 ⇌ BacteroidIZ_cpd00067 + BacteroidIZ_cpd00014 + BacteroidIZ_cpdSL6 in the cytosol. Sulfoquinovosyldiacylglycerol  biosynthesis (34:2), encoded by BacteroidIZ_smc04081 and BacteroidIZ_smc03963.
- BacteroidIZ_cpd08358 + BacteroidIZ_cpdSL7 ⇌ BacteroidIZ_cpd00067 + BacteroidIZ_cpd00014 + BacteroidIZ_cpdSL8 in the cytosol. Sulfoquinovosyldiacylglycerol  biosynthesis (34:1), encoded by BacteroidIZ_smc04081 and BacteroidIZ_smc03963.
- BacteroidIZ_cpd08358 + BacteroidIZ_cpdSL9 ⇌ BacteroidIZ_cpd00067 + BacteroidIZ_cpd00014 + BacteroidIZ_cpdSL10 in the cytosol. Sulfoquinovosyldiacylglycerol  biosynthesis (34:1 2), encoded by BacteroidIZ_smc04081 and BacteroidIZ_smc03963.
- BacteroidIZ_cpd08358 + BacteroidIZ_cpdSL15 ⇌ BacteroidIZ_cpd00067 + BacteroidIZ_cpd00014 + BacteroidIZ_cpdSL16 in the cytosol. Sulfoquinovosyldiacylglycerol  biosynthesis (35:2), encoded by BacteroidIZ_smc04081 and BacteroidIZ_smc03963.
- BacteroidIZ_cpd08358 + BacteroidIZ_cpdSL18 ⇌ BacteroidIZ_cpd00067 + BacteroidIZ_cpd00014 + BacteroidIZ_cpdSL19 in the cytosol. Sulfoquinovosyldiacylglycerol  biosynthesis (36:2), encoded by BacteroidIZ_smc04081 and BacteroidIZ_smc03963.
- BacteroidIZ_cpd08358 + BacteroidIZ_cpdSL23 ⇌ BacteroidIZ_cpd00067 + BacteroidIZ_cpd00014 + BacteroidIZ_cpdSL24 in the cytosol. Sulfoquinovosyldiacylglycerol  biosynthesis (36:1), encoded by BacteroidIZ_smc04081 and BacteroidIZ_smc03963.
- BacteroidIZ_cpd00037 + BacteroidIZ_cpd03494 ⇌ BacteroidIZ_cpd00067 + BacteroidIZ_cpd00014 + BacteroidIZ_cpd03495 in the cytosol. UDP-diphospho-muramoylpentapeptide beta-N-acetylglucosaminyltransferase, encoded by BacteroidIZ_smc01866.
- BacteroidIZ_cpd02835 + BacteroidIZ_cpd02930 ⇌ BacteroidIZ_cpd00067 + BacteroidIZ_cpd00014 + BacteroidIZ_cpd03002 in the cytosol. Lipid-A-disaccharide synthase, encoded by BacteroidIZ_smc02089.
- BacteroidIZ_cpd00026 + BacteroidIZ_cpd02745 ⇌ BacteroidIZ_cpd00067 + BacteroidIZ_cpd00014 + BacteroidIZ_cpdEPSi2 in the cytosol. EPSI Glucosyltransferase 1, encoded by BacteroidIZ_smb20957.
- BacteroidIZ_cpd00026 + BacteroidIZ_cpdEPSi2 ⇌ BacteroidIZ_cpd00067 + BacteroidIZ_cpd00014 + BacteroidIZ_cpdEPSi3 in the cytosol. EPSI Glucosyltransferase 2, encoded by BacteroidIZ_smb20956.
- BacteroidIZ_cpd00026 + BacteroidIZ_cpdEPSi4 ⇌ BacteroidIZ_cpd00067 + BacteroidIZ_cpd00014 + BacteroidIZ_cpdEPSi5 in the cytosol. EPSI Glucosyltransferase 3, encoded by BacteroidIZ_smb20958.
- BacteroidIZ_cpd00026 + BacteroidIZ_cpdEPSi5 ⇌ BacteroidIZ_cpd00067 + BacteroidIZ_cpd00014 + BacteroidIZ_cpdEPSi6 in the cytosol. EPSI Glucosyltransferase 4, encoded by BacteroidIZ_smb20959.
- BacteroidIZ_cpd00026 + BacteroidIZ_cpdEPSi6 ⇌ BacteroidIZ_cpd00067 + BacteroidIZ_cpd00014 + BacteroidIZ_cpdEPSi7 in the cytosol. EPSI Glucosyltransferase 5, encoded by BacteroidIZ_smb20948.
- BacteroidIZ_cpd00026 + BacteroidIZ_cpdEPSi7 ⇌ BacteroidIZ_cpd00067 + BacteroidIZ_cpd00014 + BacteroidIZ_cpdEPSi8 in the cytosol. EPSI Glucosyltransferase 6, encoded by BacteroidIZ_smb21690.
- BacteroidIZ_cpd00026 + BacteroidIZ_cpdEPSi9 ⇌ BacteroidIZ_cpd00067 + BacteroidIZ_cpd00014 + BacteroidIZ_cpdEPSi10 in the cytosol. EPSI Glucosyltransferase 7, encoded by BacteroidIZ_Unknown_6.
- BacteroidIZ_cpd00043 + BacteroidIZ_cpdEPSIIn_1 ⇌ BacteroidIZ_cpd00067 + BacteroidIZ_cpd00014 + BacteroidIZ_cpdEPSIIi1 in the cytosol. EPSII Galactosyltransferase, encoded by BacteroidIZ_smb21320 and BacteroidIZ_smb21313.
- BacteroidIZ_cpd00026 + BacteroidIZ_cpdEPSIIi1 ⇌ BacteroidIZ_cpd00067 + BacteroidIZ_cpd00014 + BacteroidIZ_cpdEPSIIi2 in the cytosol. EPSII Glucosyltransferase, encoded by BacteroidIZ_smb21320 and BacteroidIZ_smb21318 and BacteroidIZ_smb21311 and BacteroidIZ_smb21308.
- 2 BacteroidIZ_cpd00037 ⇌ 2 BacteroidIZ_cpd00067 + 2 BacteroidIZ_cpd00014 + BacteroidIZ_cpdNFIM2 in the cytosol. N-acetylglucosaminyltransferase  disaccharide, encoded by BacteroidIZ_sma0866.
- BacteroidIZ_cpd00037 + BacteroidIZ_cpdNFIM2 ⇌ BacteroidIZ_cpd00067 + BacteroidIZ_cpd00014 + BacteroidIZ_cpdNFIM3 in the cytosol. N-acetylglucosaminyltransferase  trisaccharide, encoded by BacteroidIZ_sma0866.
- BacteroidIZ_cpd00037 + BacteroidIZ_cpdNFIM3 ⇌ BacteroidIZ_cpd00067 + BacteroidIZ_cpd00014 + BacteroidIZ_cpdNFIM4 in the cytosol. N-acetylglucosaminyltransferase  tetrasaccharide, encoded by BacteroidIZ_sma0866.
- BacteroidIZ_cpd00079 + BacteroidIZ_cpd00026 ⇌ BacteroidIZ_cpd00067 + BacteroidIZ_cpd00014 + BacteroidIZ_cpd00523 in the cytosol. UDPglucose D glucose 6 phosphate 1 alpha D glucosyltransferase, encoded by BacteroidIZ_sma0233.
- BacteroidIZ_cpd00067 + BacteroidIZ_cpd11421 + BacteroidIZ_cpd00014 → BacteroidIZ_cpd00001 + BacteroidIZ_cpd11420 + BacteroidIZ_cpd00978 in the cytosol. Ribonucleotide reductase: UDP, encoded by BacteroidIZ_smc01237.
- 100 BacteroidIZ_cpd00001 + 121.91 BacteroidIZ_cpd00002 + 28.09 BacteroidIZ_cpd00038 + 21.91 BacteroidIZ_cpd00062 + 28.09 BacteroidIZ_cpd00052 → 100 BacteroidIZ_cpd00067 + 100 BacteroidIZ_cpd00009 + 100 BacteroidIZ_cpd00008 + 100 BacteroidIZ_cpd00012 + BacteroidIZ_cpd11613 in the cytosol. RNA transcription, encoded by BacteroidIZ_smc01285 and BacteroidIZ_smc01317 and BacteroidIZ_smc01316 and BacteroidIZ_smc02408 and BacteroidIZ_smc01563 and (BacteroidIZ_smc01218 or BacteroidIZ_sma0149) and BacteroidIZ_smc02912 and BacteroidIZ_smc01778 and BacteroidIZ_smc01322 and BacteroidIZ_smc02796 and BacteroidIZ_smc02700.
- BacteroidIZ_cpd03495 + BacteroidIZ_cpd15666 ⇌ BacteroidIZ_cpd00067 + BacteroidIZ_cpd02229 + BacteroidIZ_cpd15665 in the cytosol. Peptidoglycan subunit flippase and addition, encoded by BacteroidIZ_smc01334 and BacteroidIZ_smc01123.
- 2 BacteroidIZ_cpd00067 + BacteroidIZ_cpd00001 + BacteroidIZ_cpd01720 → BacteroidIZ_cpd00011 + BacteroidIZ_cpd00013 + BacteroidIZ_cpd00085 in the cytosol. 3-ureidopropanoate amidohydrolase, encoded by BacteroidIZ_smc01820.
- BacteroidIZ_cpd00002 + BacteroidIZ_cpd00085 + BacteroidIZ_cpd00408 → BacteroidIZ_cpd00067 + BacteroidIZ_cpd00012 + BacteroidIZ_cpd00018 + BacteroidIZ_cpd00644 in the cytosol. Pantoate--beta-alanine ligase, encoded by BacteroidIZ_smc01880.
- BacteroidIZ_cpd00067 + BacteroidIZ_cpd00041 → BacteroidIZ_cpd00011 + BacteroidIZ_cpd00085 in the cytosol. L-Aspartate 1-carboxy-lyase, encoded by BacteroidIZ_Unknown_7.
- BacteroidIZ_cpd00035 + BacteroidIZ_cpd00191 ⇌ BacteroidIZ_cpd00020 + BacteroidIZ_cpd00085 in the cytosol. L Alanine 3 oxopropanoate aminotransferase, encoded by BacteroidIZ_smc04388 or BacteroidIZ_smc01534.
- BacteroidIZ_cpd00040 + BacteroidIZ_cpd00035 ⇌ BacteroidIZ_cpd00020 + BacteroidIZ_cpd00033 in the cytosol. L-alanine--glyoxylate aminotransferase, encoded by BacteroidIZ_sma1495.
- BacteroidIZ_cpd00945 ⇌ BacteroidIZ_cpd00020 + BacteroidIZ_cpd00102 in the cytosol. 2-dehydro-3-deoxy-6-phosphogalactonate aldolase, encoded by BacteroidIZ_smc00882.
- BacteroidIZ_cpd00020 + BacteroidIZ_cpd00281 ⇌ BacteroidIZ_cpd00035 + BacteroidIZ_cpd00199 in the cytosol. 4 Aminobutanoate -- pyruvate aminotransferase, encoded by BacteroidIZ_smc04388 or BacteroidIZ_smc01534.
- BacteroidIZ_cpd00035 ⇌ BacteroidIZ_cpd00117 in the cytosol. L-alanine racemase, encoded by BacteroidIZ_smc00557.
- BacteroidIZ_cpd00002 + 2 BacteroidIZ_cpd00117 → BacteroidIZ_cpd00067 + BacteroidIZ_cpd00009 + BacteroidIZ_cpd00008 + BacteroidIZ_cpd00731 in the cytosol. D-alanine--D-alanine ligase, encoded by BacteroidIZ_smc01871.
- BacteroidIZ_cpd00067 + BacteroidIZ_cpd02666 → BacteroidIZ_cpd00011 + BacteroidIZ_cpd00834 in the cytosol. Phosphopantothenoylcysteine decarboxylase, encoded by BacteroidIZ_smc01161.
- 2 BacteroidIZ_cpd00067 + BacteroidIZ_cpd00103 + BacteroidIZ_cpd02333 → BacteroidIZ_cpd00011 + BacteroidIZ_cpd00012 + BacteroidIZ_cpd00873 in the cytosol. Nicotinate-nucleotide pyrophosphorylase, encoded by BacteroidIZ_smc02598.
- BacteroidIZ_cpd00873 + BacteroidIZ_cpd01997 ⇌ BacteroidIZ_cpd00067 + BacteroidIZ_cpd00218 + BacteroidIZ_cpd02904 in the cytosol. Nicotinate-nucleotide---dimethylbenzimidazole phosphoribosyltransferase, encoded by BacteroidIZ_smc04214.
- BacteroidIZ_cpd00001 + BacteroidIZ_cpd00347 ⇌ BacteroidIZ_cpd00067 + BacteroidIZ_cpd00201 in the cytosol. 5 10-Methenyltetrahydrofolate-5 hydrolasede, encoded by BacteroidIZ_smc03059 or BacteroidIZ_smc02604.
- BacteroidIZ_cpd00067 + BacteroidIZ_cpd00001 + BacteroidIZ_cpd00957 → BacteroidIZ_cpd00013 + BacteroidIZ_cpd00931 in the cytosol. Diaminohydroxyphosphoribosylaminopyrimidine deaminase, encoded by BacteroidIZ_smc01772.
- BacteroidIZ_cpd00067 + 2 BacteroidIZ_cpd02656 → BacteroidIZ_cpd02882 + BacteroidIZ_cpd00220 in the cytosol. Riboflavin synthase, encoded by BacteroidIZ_smc01773.
- BacteroidIZ_cpd00067 + BacteroidIZ_cpd00002 + BacteroidIZ_cpd00050 → BacteroidIZ_cpd00015 + BacteroidIZ_cpd00012 in the cytosol. FMN adenylyltransferase, encoded by BacteroidIZ_smc00909.
- BacteroidIZ_cpd00015 + BacteroidIZ_cpd00129 → BacteroidIZ_cpd00982 + BacteroidIZ_cpd02431 in the cytosol. Proline dehydrogenase, encoded by BacteroidIZ_smc02181.
- BacteroidIZ_cpd00982 + BacteroidIZ_cpd15560 → BacteroidIZ_cpd00067 + BacteroidIZ_cpd00015 + BacteroidIZ_cpd15561 in the cytosol. FADH2 dependent ubiquinone reduction, no gene assigned.
- BacteroidIZ_cpd00982 + BacteroidIZ_cpd01966 ⇌ BacteroidIZ_cpd00067 + BacteroidIZ_cpd00015 + BacteroidIZ_cpd01882 in the cytosol. Isovaleryl-CoA dehydrogenase, encoded by BacteroidIZ_smb21121.
- BacteroidIZ_cpd00067 + BacteroidIZ_cpd00015 + BacteroidIZ_cpd00134 ⇌ BacteroidIZ_cpd00982 + BacteroidIZ_cpd03126 in the cytosol. Hexadecanoyl-CoA dehydrogenase, encoded by BacteroidIZ_smc02229.
- BacteroidIZ_cpd00982 + BacteroidIZ_cpd02187 → BacteroidIZ_cpd00067 + BacteroidIZ_cpd00015 + BacteroidIZ_cpd00481 in the cytosol. Isobutyryl-CoA dehydrogenase, encoded by BacteroidIZ_smb20753.
- BacteroidIZ_cpd00067 + BacteroidIZ_cpd00015 + BacteroidIZ_cpd01695 ⇌ BacteroidIZ_cpd00982 + BacteroidIZ_cpd03127 in the cytosol. Tetradecanoyl-CoA dehydrogenase, encoded by BacteroidIZ_smc02229.
- BacteroidIZ_cpd00982 + BacteroidIZ_cpd02125 → BacteroidIZ_cpd00067 + BacteroidIZ_cpd00015 + BacteroidIZ_cpd00760 in the cytosol. 2-methyl-butanoyl-CoA dehydrogenase, encoded by BacteroidIZ_smb20753.
- BacteroidIZ_cpd00067 + BacteroidIZ_cpd00015 + BacteroidIZ_cpd01260 ⇌ BacteroidIZ_cpd00982 + BacteroidIZ_cpd02060 in the cytosol. Dodecanoyl-CoA dehydrogenase, encoded by BacteroidIZ_smc02229.
- BacteroidIZ_cpd00067 [cytosol] + BacteroidIZ_cpd00982 [cytosol] + BacteroidIZ_cpd00209 [cytosol] → BacteroidIZ_cpd00001 [cytosol] + BacteroidIZ_cpd00015 [cytosol] + 2 BacteroidIZ_cpd00067 [compartment p] + BacteroidIZ_cpd00075 [cytosol]. Nitrate reductase cytoplasm, encoded by BacteroidIZ_smb20986.
- BacteroidIZ_cpd11478 ⇌ BacteroidIZ_cpd00001 + BacteroidIZ_cpd11465 in the cytosol. (R)-3-hydroxy-butanoyl-ACP dehydratase, encoded by BacteroidIZ_smc02092.
- BacteroidIZ_cpd11479 ⇌ BacteroidIZ_cpd00001 + BacteroidIZ_cpd11473 in the cytosol. (R)-3-hydroxy-hexanoyl-ACP dehydratase, encoded by BacteroidIZ_smc02092 or BacteroidIZ_smc00328.
- BacteroidIZ_cpd11483 ⇌ BacteroidIZ_cpd00001 + BacteroidIZ_cpd11471 in the cytosol. (R)-3-hydroxy-octanoyl-ACP dehydratase, encoded by BacteroidIZ_smc02092 or BacteroidIZ_smc00328.
- BacteroidIZ_cpd11482 ⇌ BacteroidIZ_cpd00001 + BacteroidIZ_cpd11475 in the cytosol. (R)-3-hydroxy-decanoyl-ACP dehydratase, encoded by BacteroidIZ_smc02092 or BacteroidIZ_smc00328.
- BacteroidIZ_cpd11480 ⇌ BacteroidIZ_cpd00001 + BacteroidIZ_cpd11469 in the cytosol. (R)-3-hydroxy-dodecanoyl-ACP dehydratase, encoded by BacteroidIZ_smc02092 or BacteroidIZ_smc00328.
- BacteroidIZ_cpd11484 ⇌ BacteroidIZ_cpd00001 + BacteroidIZ_cpd11467 in the cytosol. (R)-3-hydroxy-tetradecanoyl-ACP dehydratase, encoded by BacteroidIZ_smc02092 or BacteroidIZ_smc00328.
- BacteroidIZ_cpd11481 ⇌ BacteroidIZ_cpd00001 + BacteroidIZ_cpd11477 in the cytosol. (R)-3-hydroxy-hexadecanoyl-ACP dehydratase, encoded by BacteroidIZ_smc02092 or BacteroidIZ_smc00328.
- BacteroidIZ_cpd11571 ⇌ BacteroidIZ_cpd00001 + BacteroidIZ_cpd11572 in the cytosol. (R)-3-hydroxy-octadecanoyl-ACP dehydratase, encoded by BacteroidIZ_smc02092 or BacteroidIZ_smc00328.
- BacteroidIZ_cpdUS2 ⇌ BacteroidIZ_cpd00001 + BacteroidIZ_cpdUS3 in the cytosol. 3-hydroxy-cis-delta-5-dodecenoyl-ACP dehydratase, encoded by BacteroidIZ_smc02092.
- BacteroidIZ_cpdUS6 ⇌ BacteroidIZ_cpd00001 + BacteroidIZ_cpdUS7 in the cytosol. 3-oxo-cis-delta-7-tetradecenoyl-ACP dehydratase, encoded by BacteroidIZ_smc02092.
- BacteroidIZ_cpdUS10 ⇌ BacteroidIZ_cpd00001 + BacteroidIZ_cpdUS11 in the cytosol. 3-hydroxy-cis-delta-9-hexadecenoyl-ACP dehydratase, encoded by BacteroidIZ_smc02092.
- BacteroidIZ_cpdUS14 ⇌ BacteroidIZ_cpd00001 + BacteroidIZ_cpdUS15 in the cytosol. 3-hydroxy-cis-vaccenoyl-ACP dehydratase, encoded by BacteroidIZ_smc02092.
- BacteroidIZ_cpd11478a ⇌ BacteroidIZ_cpd00001 + BacteroidIZ_cpd11465a in the cytosol. (R)-3-hydroxy-butanoyl-ACP dehydratase VLCFA, encoded by BacteroidIZ_smc04277 or BacteroidIZ_smc02092.
- BacteroidIZ_cpd11479a ⇌ BacteroidIZ_cpd00001 + BacteroidIZ_cpd11473a in the cytosol. (R)-3-hydroxy-hexanoyl-ACP dehydratase VLCFA, encoded by BacteroidIZ_smc04277 or BacteroidIZ_smc02092.
- BacteroidIZ_cpd11483a ⇌ BacteroidIZ_cpd00001 + BacteroidIZ_cpd11471a in the cytosol. (R)-3-hydroxy-octanoyl-ACP dehydratase VLCFA, encoded by BacteroidIZ_smc04277 or BacteroidIZ_smc02092.
- BacteroidIZ_cpd11482a ⇌ BacteroidIZ_cpd00001 + BacteroidIZ_cpd11475a in the cytosol. (R)-3-hydroxy-decanoyl-ACP dehydratase VLCFA, encoded by BacteroidIZ_smc04277 or BacteroidIZ_smc02092.
- BacteroidIZ_cpd11480a ⇌ BacteroidIZ_cpd00001 + BacteroidIZ_cpd11469a in the cytosol. (R)-3-hydroxy-dodecanoyl-ACP dehydratase VLCFA, encoded by BacteroidIZ_smc04277 or BacteroidIZ_smc02092.
- BacteroidIZ_cpd11484a ⇌ BacteroidIZ_cpd00001 + BacteroidIZ_cpd11467a in the cytosol. (R)-3-hydroxy-tetradecanoyl-ACP dehydratase VLCFA, encoded by BacteroidIZ_smc04277 or BacteroidIZ_smc02092.
- BacteroidIZ_cpd11481a ⇌ BacteroidIZ_cpd00001 + BacteroidIZ_cpd11477a in the cytosol. (R)-3-hydroxy-hexadecanoyl-ACP dehydratase VLCFA, encoded by BacteroidIZ_smc04277 or BacteroidIZ_smc02092.
- BacteroidIZ_cpd11571a ⇌ BacteroidIZ_cpd00001 + BacteroidIZ_cpd11572a in the cytosol. (R)-3-hydroxy-octadecanoyl-ACP dehydratase VLCFA, encoded by BacteroidIZ_smc04277 or BacteroidIZ_smc02092.
- BacteroidIZ_cpdVLCFA2 ⇌ BacteroidIZ_cpd00001 + BacteroidIZ_cpdVLCFA3 in the cytosol. (R)-3-hydroxy-C20-ACP dehydratase VLCFA, encoded by BacteroidIZ_smc04277 or BacteroidIZ_smc02092.
- BacteroidIZ_cpdVLCFA6 ⇌ BacteroidIZ_cpd00001 + BacteroidIZ_cpdVLCFA7 in the cytosol. (R)-3-hydroxy-C22-ACP dehydratase VLCFA, encoded by BacteroidIZ_smc04277 or BacteroidIZ_smc02092.
- BacteroidIZ_cpdVLCFA10 ⇌ BacteroidIZ_cpd00001 + BacteroidIZ_cpdVLCFA11 in the cytosol. (R)-3-hydroxy-C24-ACP dehydratase VLCFA, encoded by BacteroidIZ_smc04277 or BacteroidIZ_smc02092.
- BacteroidIZ_cpdVLCFA14 ⇌ BacteroidIZ_cpd00001 + BacteroidIZ_cpdVLCFA15 in the cytosol. (R)-3-hydroxy-C26-ACP dehydratase VLCFA, encoded by BacteroidIZ_smc04277 or BacteroidIZ_smc02092.
- BacteroidIZ_cpd00001 + BacteroidIZ_cpdPG5 → BacteroidIZ_cpd00067 + BacteroidIZ_cpd00009 + BacteroidIZ_cpdPG6 in the cytosol. Phosphatidylglycerol phosphatase (C32:1), encoded by BacteroidIZ_smc04406.
- BacteroidIZ_cpd00067 + BacteroidIZ_cpd00078 + BacteroidIZ_cpd00033 → BacteroidIZ_cpd00011 + BacteroidIZ_cpd00010 + BacteroidIZ_cpd00338 in the cytosol. 5-aminolevulinate synthase, encoded by BacteroidIZ_smc03104.
- 2 BacteroidIZ_cpd00338 → BacteroidIZ_cpd00067 + 2 BacteroidIZ_cpd00001 + BacteroidIZ_cpd00689 in the cytosol. Delta-aminolevulinic acid dehydratase, encoded by BacteroidIZ_smc01766.
- BacteroidIZ_cpd00001 + BacteroidIZ_cpdPG11 → BacteroidIZ_cpd00067 + BacteroidIZ_cpd00009 + BacteroidIZ_cpdPG12 in the cytosol. Phosphatidylglycerol phosphatase (C32:0), encoded by BacteroidIZ_smc04406.
- BacteroidIZ_cpd01476 + BacteroidIZ_cpd10515 ⇌ 2 BacteroidIZ_cpd00067 + BacteroidIZ_cpd00028 in the cytosol. Protoporphyrin ferrochelatase, encoded by BacteroidIZ_smc04019.
- BacteroidIZ_cpd00067 + BacteroidIZ_cpd08928 → BacteroidIZ_cpd00011 + BacteroidIZ_cpd02547 in the cytosol. Threonine-phosphate decarboxylase, encoded by BacteroidIZ_smc04281.
- 2 BacteroidIZ_cpd00067 + BacteroidIZ_cpd03835 ⇌ BacteroidIZ_cpd03832 in the cytosol. Precorrin-8X methylmutase, encoded by BacteroidIZ_smc03192.
- BacteroidIZ_cpd01270 + 2 BacteroidIZ_cpd03914 ⇌ 3 BacteroidIZ_cpd00067 + BacteroidIZ_cpd00050 + 2 BacteroidIZ_cpd03915 in the cytosol. Cob(II)yrinic acid a,c-diamide reductase, encoded by BacteroidIZ_BacteroidIZ_Unknown_15.
- BacteroidIZ_cpd00067 + BacteroidIZ_cpd03443 → BacteroidIZ_cpd00011 + BacteroidIZ_cpd03444 in the cytosol. 3-octaprenyl-4-hydroxybenzoate carboxy-lyase, encoded by BacteroidIZ_smb20135.
- 4 BacteroidIZ_cpd00067 + BacteroidIZ_cpd00007 + 4 BacteroidIZ_cpd00110 → 2 BacteroidIZ_cpd00001 + 4 BacteroidIZ_cpd00109 in the cytosol. Cytochrome C oxidase, encoded by ((BacteroidIZ_smc00009 and BacteroidIZ_smc00010 and BacteroidIZ_smc00013) or (BacteroidIZ_smc01982 and BacteroidIZ_smc01983 and BacteroidIZ_smc01984 and BacteroidIZ_smc01985) or (BacteroidIZ_sma0765 and BacteroidIZ_sma0766 and BacteroidIZ_sma0769 and BacteroidIZ_sma0767) or (BacteroidIZ_sma1220 and BacteroidIZ_sma1216 and BacteroidIZ_sma1213 and BacteroidIZ_sma1214)) and ((BacteroidIZ_smc02361 and BacteroidIZ_smc02362 and BacteroidIZ_smc02363 and BacteroidIZ_smc02364) and (BacteroidIZ_smc03847 and BacteroidIZ_smc03848 and BacteroidIZ_smc03849 and BacteroidIZ_smc03850) and BacteroidIZ_smc00012 and BacteroidIZ_smc03851 and BacteroidIZ_smc00248 and BacteroidIZ_smc00085 and BacteroidIZ_smc01471).
- BacteroidIZ_cpd00001 + BacteroidIZ_cpdPG17 → BacteroidIZ_cpd00067 + BacteroidIZ_cpd00009 + BacteroidIZ_cpdPG18 in the cytosol. Phosphatidylglycerol phosphatase (C34:2), encoded by BacteroidIZ_smc04406.
- BacteroidIZ_cpd00067 + BacteroidIZ_cpd04539 → BacteroidIZ_cpd00011 + BacteroidIZ_cpd08449 in the cytosol. 4-hydroxythreonine-4-phosphate dehydrogenase   spontaneous, encoded by BacteroidIZ_Spontaneous_3.
- BacteroidIZ_cpd00006 + 2 BacteroidIZ_cpd00042 ⇌ BacteroidIZ_cpd00005 + BacteroidIZ_cpd00067 + BacteroidIZ_cpd00111 in the cytosol. Glutathione reductase, encoded by BacteroidIZ_smc00154.
- BacteroidIZ_cpd00005 + BacteroidIZ_cpd00007 + BacteroidIZ_cpd03448 → BacteroidIZ_cpd00006 + BacteroidIZ_cpd00001 + BacteroidIZ_cpd03449 in the cytosol. 2 Octaprenyl 3 methyl 6 methoxy 1 4 benzoquinone NADPH2 oxygen, encoded by BacteroidIZ_smc00316.
- BacteroidIZ_cpd00001 + BacteroidIZ_cpdPG21 → BacteroidIZ_cpd00067 + BacteroidIZ_cpd00009 + BacteroidIZ_cpdPG22 in the cytosol. Phosphatidylglycerol phosphatase (C34:1), encoded by BacteroidIZ_smc04406.
- BacteroidIZ_cpd00067 [cytosol] + BacteroidIZ_cpd00971 [extracellular space] → BacteroidIZ_cpd00067 [compartment p] + BacteroidIZ_cpd00971 [cytosol]. Na (sodium) transport via proton antiport, encoded by BacteroidIZ_smc00051 and BacteroidIZ_smc00052 and BacteroidIZ_smc00053 and BacteroidIZ_smc00054 and BacteroidIZ_smc00055 and BacteroidIZ_smc00056 and BacteroidIZ_smc00057.
- BacteroidIZ_cpd00067 [compartment p] + BacteroidIZ_cpd00009 [extracellular space] + 0.5 BacteroidIZ_cpd00063 [extracellular space] + 0.5 BacteroidIZ_cpd00254 [extracellular space] → BacteroidIZ_cpd00067 [cytosol] + BacteroidIZ_cpd00009 [cytosol] + 0.5 BacteroidIZ_cpd00063 [cytosol] + 0.5 BacteroidIZ_cpd00254 [cytosol]. PO4 (phosphate) transport via proton symport, encoded by BacteroidIZ_smc02861 and BacteroidIZ_smc02862.
- BacteroidIZ_cpd00067 [compartment p] + BacteroidIZ_cpd00063 [cytosol] → BacteroidIZ_cpd00067 [cytosol] + BacteroidIZ_cpd00063 [extracellular space]. Ca2 (calcium) transport via proton antiport, encoded by BacteroidIZ_smc02224.
- 0.25 NoduleIZ_ATP [C] + BacteroidIZ_cpd00063 [extracellular space] → 0.25 NoduleIZ_PROTON [C] + 0.25 NoduleIZ_Pi [C] + 0.25 NoduleIZ_ADP [C] + NoduleIZ_CA+2 [C]. EXCT rev MNXM128, no gene assigned.
- 0.25 NoduleIZ_ATP [C] + NoduleIZ_CA+2 [C] → 0.25 NoduleIZ_PROTON [C] + 0.25 NoduleIZ_Pi [C] + 0.25 NoduleIZ_ADP [C] + BacteroidIZ_cpd00063 [extracellular space]. EXCT for MNXM128, no gene assigned.
- NoduleIZ_PROTON [C] + NoduleIZ_ARG [H] ⇌ NoduleIZ_PROTON [H] + NoduleIZ_ARG [C]. THC ARG, no gene assigned.
- NoduleIZ_PROTON [C] + NoduleIZ_ARG [M] ⇌ NoduleIZ_ARG [C] + NoduleIZ_PROTON [M]. TMC ARG, no gene assigned.
- NoduleIZ_PROTON [C] + NoduleIZ_ARG [M] + NoduleIZ_L-CITRULLINE [C] ⇌ NoduleIZ_ARG [C] + NoduleIZ_PROTON [M] + NoduleIZ_L-CITRULLINE [M]. TMC ARG CITRULLINE, no gene assigned.
- NoduleIZ_PROTON [C] + NoduleIZ_ARG [M] + NoduleIZ_HIS [C] ⇌ NoduleIZ_ARG [C] + NoduleIZ_PROTON [M] + NoduleIZ_HIS [M]. TMC ARG HIS, no gene assigned.
- NoduleIZ_LYS [C] + NoduleIZ_ARG [M] ⇌ NoduleIZ_ARG [C] + NoduleIZ_LYS [M]. TMC ARG LYS, no gene assigned.
- NoduleIZ_ARG [M] + NoduleIZ_L-ORNITHINE [C] ⇌ NoduleIZ_ARG [C] + NoduleIZ_L-ORNITHINE [M]. TMC ARG ORNITHINE, no gene assigned.
- 0.25 NoduleIZ_ATP [C] + NoduleIZ_ARG [C] → 0.25 NoduleIZ_PROTON [C] + 0.25 NoduleIZ_Pi [C] + 0.25 NoduleIZ_ADP [C] + BacteroidIZ_cpd00051 [extracellular space]. EXCT for MNXM70, no gene assigned.
- BacteroidIZ_cpd00064 [cytosol] + BacteroidIZ_cpd00051 [extracellular space] → BacteroidIZ_cpd00051 [cytosol] + BacteroidIZ_cpd00064 [extracellular space]. Arginine-ornithine antiporter, encoded by BacteroidIZ_sma1667 or BacteroidIZ_sma1668.
- BacteroidIZ_cpd00001 + BacteroidIZ_cpd00051 → BacteroidIZ_cpd00274 + BacteroidIZ_cpd00013 in the cytosol. L-arginine iminohydrolase, encoded by BacteroidIZ_sma0693 or BacteroidIZ_sma1670.
- BacteroidIZ_cpd00001 + BacteroidIZ_cpd00051 → BacteroidIZ_cpd00064 + BacteroidIZ_cpd00073 in the cytosol. L-arginine amidinohydrolase, encoded by BacteroidIZ_smc03091 or BacteroidIZ_sma1711.
- BacteroidIZ_cpd00067 + BacteroidIZ_cpd00064 → BacteroidIZ_cpd00011 + BacteroidIZ_cpd00118 in the cytosol. L-ornithine decarboxylase, encoded by BacteroidIZ_sma0680 or BacteroidIZ_smc02983.
- BacteroidIZ_cpd00017 + BacteroidIZ_cpd00118 → BacteroidIZ_cpd00011 + BacteroidIZ_cpd00264 + BacteroidIZ_cpd00147 in the cytosol. Spermidine synthase, encoded by BacteroidIZ_BacteroidIZ_Unknown_34.
- 100 BacteroidIZ_cpd00017 + BacteroidIZ_cpd19004 ⇌ 100 BacteroidIZ_cpd00147 + BacteroidIZ_cpd19438 in the cytosol. S-adenosylmethionine-diacylglycerol 3-amino-3-carboxypropyl transferase, encoded by BacteroidIZ_smc01848.
- 300 BacteroidIZ_cpd00017 + BacteroidIZ_cpd19438 ⇌ 300 BacteroidIZ_cpd00019 + BacteroidIZ_cpd19439 in the cytosol. S-adenosylmethionine-diacylgycerolhomoserine-N-methlytransferase, encoded by BacteroidIZ_smc01847.
- BacteroidIZ_cpd00001 + BacteroidIZ_cpd00019 ⇌ BacteroidIZ_cpd00135 + BacteroidIZ_cpd00182 in the cytosol. S-adenosyl-homocysteine hydrolase, encoded by BacteroidIZ_smc02755.
- BacteroidIZ_cpd00001 + BacteroidIZ_cpd00182 → BacteroidIZ_cpd00105 + BacteroidIZ_cpd00128 in the cytosol. Adenosine ribohydrolase, encoded by BacteroidIZ_smc03175 or BacteroidIZ_smc01105 or BacteroidIZ_smb21277.
- BacteroidIZ_cpd00067 + BacteroidIZ_cpd00001 + BacteroidIZ_cpd00182 → BacteroidIZ_cpd00013 + BacteroidIZ_cpd00246 in the cytosol. Adenosine aminohydrolase, encoded by BacteroidIZ_smc04120.
- BacteroidIZ_cpd00001 + BacteroidIZ_cpd00246 → BacteroidIZ_cpd00105 + BacteroidIZ_cpd00226 in the cytosol. Inosine ribohydrolase, encoded by BacteroidIZ_smc03175 or BacteroidIZ_smc01105 or BacteroidIZ_smb21277.
- BacteroidIZ_cpd00001 + BacteroidIZ_cpd00388 ⇌ BacteroidIZ_cpd00073 + BacteroidIZ_cpd00465 in the cytosol. Allantoate deaminase, encoded by BacteroidIZ_smb21283.
- BacteroidIZ_cpd00465 ⇌ BacteroidIZ_cpd00040 + BacteroidIZ_cpd00073 in the cytosol. (-)-Ureidoglycolate urea-lyase, encoded by BacteroidIZ_smb20873 or BacteroidIZ_smb20677.
- BacteroidIZ_cpd00067 + 2 BacteroidIZ_cpd00040 → BacteroidIZ_cpd00011 + BacteroidIZ_cpd00843 in the cytosol. Glyoxylate carboxy lyase dimerizing, encoded by BacteroidIZ_smb20681.
- BacteroidIZ_cpd00145 ⇌ BacteroidIZ_cpd00843 in the cytosol. Hydroxypyruvate ketol isomerase, encoded by BacteroidIZ_smb20669 or BacteroidIZ_smb20680.
- BacteroidIZ_cpd00003 + BacteroidIZ_cpd00223 ⇌ BacteroidIZ_cpd00067 + BacteroidIZ_cpd00004 + BacteroidIZ_cpd00843 in the cytosol. Glycerate NAD oxidoreductase, encoded by BacteroidIZ_smc00133 or BacteroidIZ_smc00274 or BacteroidIZ_smb20668 or BacteroidIZ_smb20679.
- BacteroidIZ_cpd00003 + BacteroidIZ_cpd03113 ⇌ BacteroidIZ_cpd00067 + BacteroidIZ_cpd00004 + BacteroidIZ_cpd03114 in the cytosol. (S)-3-Hydroxyhexadecanoyl-CoA dehydrogenase, encoded by BacteroidIZ_smc02227.
- BacteroidIZ_cpd00003 + BacteroidIZ_cpd03115 ⇌ BacteroidIZ_cpd00067 + BacteroidIZ_cpd00004 + BacteroidIZ_cpd12689 in the cytosol. (S)-3-Hydroxytetradecanoyl-CoA dehydrogenase, encoded by BacteroidIZ_smc02227.
- BacteroidIZ_cpd00003 + BacteroidIZ_cpd03116 ⇌ BacteroidIZ_cpd00067 + BacteroidIZ_cpd00004 + BacteroidIZ_cpd03117 in the cytosol. (S)-3-Hydroxydodecanoyl-CoA dehydrogenase, encoded by BacteroidIZ_smc02227.
- BacteroidIZ_cpd00003 + BacteroidIZ_cpd03118 ⇌ BacteroidIZ_cpd00067 + BacteroidIZ_cpd00004 + BacteroidIZ_cpd03119 in the cytosol. (S)-3-Hydroxydecanoyl-CoA dehydrogenase, encoded by BacteroidIZ_smc02227.
- BacteroidIZ_cpd00003 + BacteroidIZ_cpd03120 ⇌ BacteroidIZ_cpd00067 + BacteroidIZ_cpd00004 + BacteroidIZ_cpd03121 in the cytosol. (S)-3-Hydroxyoctanoyl-CoA dehydrogenase, encoded by BacteroidIZ_smc02227.
- BacteroidIZ_cpd00003 + BacteroidIZ_cpd03122 ⇌ BacteroidIZ_cpd00067 + BacteroidIZ_cpd00004 + BacteroidIZ_cpd03123 in the cytosol. (S)-3-Hydroxyhexanoyl-CoA dehydrogenase, encoded by BacteroidIZ_smc02227.
- BacteroidIZ_cpd00003 + BacteroidIZ_cpd00842 ⇌ BacteroidIZ_cpd00067 + BacteroidIZ_cpd00004 + BacteroidIZ_cpd00279 in the cytosol. (S)-3-Hydroxybutanoyl-CoA dehydrogenase, encoded by BacteroidIZ_smc02227.
- BacteroidIZ_cpd00003 + BacteroidIZ_cpd00098 ⇌ BacteroidIZ_cpd00067 + BacteroidIZ_cpd00004 + BacteroidIZ_cpd00447 in the cytosol. Choline dehydrogenase, encoded by BacteroidIZ_smc00093.
- BacteroidIZ_cpd00003 + BacteroidIZ_cpd00100 ⇌ BacteroidIZ_cpd00067 + BacteroidIZ_cpd00004 + BacteroidIZ_cpd00157 in the cytosol. Glycerol NAD oxidoreductase, encoded by BacteroidIZ_smc02038.
- BacteroidIZ_cpd00003 + BacteroidIZ_cpd00100 ⇌ BacteroidIZ_cpd00067 + BacteroidIZ_cpd00004 + BacteroidIZ_cpd00448 in the cytosol. Glycerol NAD oxidoreductase, encoded by BacteroidIZ_smc00105 or BacteroidIZ_smc00680 or BacteroidIZ_smc01816 or BacteroidIZ_sma1296 or BacteroidIZ_smc04270 or BacteroidIZ_sma0263 or BacteroidIZ_smc01582.
- BacteroidIZ_cpd00067 + BacteroidIZ_cpd00004 + BacteroidIZ_cpd00650 → BacteroidIZ_cpd00003 + BacteroidIZ_cpd00120 in the cytosol. Butanoyl CoA acceptor 2 3 oxidoreductase, encoded by BacteroidIZ_sma1400 or BacteroidIZ_smc01639 or BacteroidIZ_sma2091.
- BacteroidIZ_cpd00001 + BacteroidIZ_cpd00003 + BacteroidIZ_cpd00309 → BacteroidIZ_cpd00067 + BacteroidIZ_cpd00004 + BacteroidIZ_cpd00300 in the cytosol. Xanthine dehydrogenase, encoded by (BacteroidIZ_smb21286 or BacteroidIZ_smb21011) and (BacteroidIZ_smb21287 or BacteroidIZ_smb20846).
- BacteroidIZ_cpd00003 + BacteroidIZ_cpd00223 ⇌ BacteroidIZ_cpd00067 + BacteroidIZ_cpd00004 + BacteroidIZ_cpd00145 in the cytosol. D-Glycerate:NADP+ 2-oxidoreductase, encoded by BacteroidIZ_smc04389 or BacteroidIZ_smb20678 or BacteroidIZ_sma1406.
- BacteroidIZ_cpd00003 + BacteroidIZ_cpd00465 ⇌ BacteroidIZ_cpd00067 + BacteroidIZ_cpd00004 + BacteroidIZ_cpd00596 in the cytosol. S Ureidoglycolate NAD oxidoreductase, encoded by BacteroidIZ_sma1459.
- BacteroidIZ_cpd00003 + BacteroidIZ_cpd00573 ⇌ BacteroidIZ_cpd00067 + BacteroidIZ_cpd00004 + BacteroidIZ_cpd00781 in the cytosol. L Idonate NAD oxidoreductase, encoded by BacteroidIZ_sma0512 or BacteroidIZ_smb20445.
- BacteroidIZ_cpd00004 + 2 BacteroidIZ_cpd00007 + 2 BacteroidIZ_cpd00418 ⇌ BacteroidIZ_cpd00067 + BacteroidIZ_cpd00003 + 2 BacteroidIZ_cpd00209 in the cytosol. nitric oxide NADPH2 oxygen oxidoreductase, encoded by BacteroidIZ_sma1191.
- BacteroidIZ_cpd00001 + BacteroidIZ_cpd00003 + BacteroidIZ_cpd00447 → 2 BacteroidIZ_cpd00067 + BacteroidIZ_cpd00004 + BacteroidIZ_cpd00540 in the cytosol. Betaine aldehyde dehydrogenase, encoded by BacteroidIZ_smc00094.
- BacteroidIZ_cpd00003 + BacteroidIZ_cpd12225 ⇌ BacteroidIZ_cpd00067 + BacteroidIZ_cpd00004 + BacteroidIZ_cpd12005 in the cytosol. dihydrolipoylprotein NAD oxidoreductase, encoded by BacteroidIZ_smc02048 and BacteroidIZ_smc02049.
- BacteroidIZ_cpd00067 + BacteroidIZ_cpd00004 + BacteroidIZ_cpd15560 → BacteroidIZ_cpd00003 + BacteroidIZ_cpd15561 in the cytosol. NADH dehydrogenase ubiquinone 8, encoded by BacteroidIZ_smc04452 or BacteroidIZ_smb20861.
- BacteroidIZ_cpd00001 + BacteroidIZ_cpd00003 + BacteroidIZ_cpd00071 → 2 BacteroidIZ_cpd00067 + BacteroidIZ_cpd00004 + BacteroidIZ_cpd00029 in the cytosol. Acetaldehyde NAD oxidoreductase, encoded by BacteroidIZ_sma0796 or BacteroidIZ_sma0220.
- BacteroidIZ_cpd00001 + BacteroidIZ_cpd00293 ⇌ BacteroidIZ_cpd00029 + BacteroidIZ_cpd00288 in the cytosol. N-Acetyl-D-glucosamine-6-phosphate amidohydrolase, encoded by BacteroidIZ_smc02878.
- 2 BacteroidIZ_cpdRHBC3 + BacteroidIZ_cpd01107 ⇌ 2 BacteroidIZ_cpd00029 + BacteroidIZ_cpdRHBC4 in the cytosol. Rhizobactin 1021 synthase, encoded by BacteroidIZ_sma2339.
- BacteroidIZ_cpd00001 + BacteroidIZ_cpdNFIM4 ⇌ BacteroidIZ_cpd00067 + BacteroidIZ_cpd00029 + BacteroidIZ_cpdNFIM5 in the cytosol. Nod factor backbone deacetylase, encoded by BacteroidIZ_sma0868.
- BacteroidIZ_cpd00137 ⇌ BacteroidIZ_cpd00032 + BacteroidIZ_cpd00029 in the cytosol. Citrate oxaloacetate lyase pro 3S CH2COO acetate, encoded by BacteroidIZ_smc03793.
- BacteroidIZ_cpd00006 + BacteroidIZ_cpd00108 ⇌ BacteroidIZ_cpd00005 + BacteroidIZ_cpd00067 + BacteroidIZ_cpd02143 in the cytosol. Galactose dehydrogenase, encoded by BacteroidIZ_smc00588 or BacteroidIZ_smc00880.
- BacteroidIZ_cpd00005 + BacteroidIZ_cpd11420 → BacteroidIZ_cpd00006 + BacteroidIZ_cpd11421 in the cytosol. Thioredoxin reductase, encoded by BacteroidIZ_smc01224 and BacteroidIZ_smc02761.
- BacteroidIZ_cpd00006 + BacteroidIZ_cpd00001 + BacteroidIZ_cpd00199 → BacteroidIZ_cpd00005 + 2 BacteroidIZ_cpd00067 + BacteroidIZ_cpd00036 in the cytosol. Succinate semialdehyde dehydrogenase, encoded by BacteroidIZ_sma0260 or BacteroidIZ_smb21185 or BacteroidIZ_sma0805 or BacteroidIZ_smc02780 or BacteroidIZ_smb20424 or BacteroidIZ_sma1848.
- BacteroidIZ_cpd00005 + BacteroidIZ_cpd00007 + BacteroidIZ_cpd00726 ⇌ BacteroidIZ_cpd00006 + BacteroidIZ_cpd00001 + BacteroidIZ_cpdRHBC1 in the cytosol. 1 3-diaminopropane monooxygenase, encoded by BacteroidIZ_sma2408.
- BacteroidIZ_cpd00001 + BacteroidIZ_cpdPG25 → BacteroidIZ_cpd00067 + BacteroidIZ_cpd00009 + BacteroidIZ_cpdPG26 in the cytosol. Phosphatidylglycerol phosphatase (C34:1 2), encoded by BacteroidIZ_smc04406.
- BacteroidIZ_cpd00001 + BacteroidIZ_cpd02143 ⇌ BacteroidIZ_cpd00067 + BacteroidIZ_cpd00653 in the cytosol. D-Galactono-1 4-lactone lactonate, encoded by BacteroidIZ_smc00883.
- BacteroidIZ_cpd00001 + BacteroidIZ_cpd00780 ⇌ BacteroidIZ_cpd00067 + BacteroidIZ_cpd00106 + BacteroidIZ_cpd00142 in the cytosol. Fumarylacetoacetate hydrolase, encoded by BacteroidIZ_smc03207.
- BacteroidIZ_cpd00001 + BacteroidIZ_cpd18011 ⇌ BacteroidIZ_cpd00067 + BacteroidIZ_cpd01185 in the cytosol. L-fuconolactonase, encoded by BacteroidIZ_smb21110.
- BacteroidIZ_cpd00001 + BacteroidIZ_cpd00759 ⇌ BacteroidIZ_cpd00067 + BacteroidIZ_cpd00047 + BacteroidIZ_cpd00042 in the cytosol. S-Formylglutathione hydrolase, encoded by BacteroidIZ_smc20171.